Taurine and hypotaurine metabolism in Yarrowia lipolytica
Subsystem of v4.1.2 (Halion1/dFBA-Y.lipo), a genome-scale metabolic model of Yarrowia lipolytica. It holds 3 reactions and 3 genes.

1. g-glutamyltransferase, EC 2.3.2.2, 3.4.19.13
   glutathione + L-alanine -> L-cysteinylglycine + L-gamma-glutamyl-L-alanine  (cytoplasm)
   Genes: YALI0C11363g
   Note: Reaction included due to orthology with S. cerevisiae gene, added by getModelFromHomology

2. glutamate decarboxylase, EC 4.1.1.15
   H+ + L-glutamate -> carbon dioxide + gamma-aminobutyrate  (cytoplasm)
   Genes: YALI0F08415g
   Evidence: PMID 11031268
   Note: Reaction included due to orthology and bidirectional BLAST with S. cerevisiae gene, added by getModelFromHomology

3. glutamate dehydrogenase (NAD), EC 1.4.1.2
   H2O + L-glutamate + NAD -> 2-oxoglutarate + ammonium + H+ + NADH  (cytoplasm)
   Genes: YALI0E09603g
   Evidence: PMID 14554197
   Note: Reaction included due to orthology and bidirectional BLAST with S. cerevisiae gene, added by getModelFromHomology

Genes: YALI0C11363g, YALI0F08415g, YALI0E09603g